Citrate cycle (TCA cycle) in Aeromicrobium massiliense JC14
Subsystem of 1033730.6 (emmamglass/ProbioticsAndWomensHealth), a genome-scale metabolic model of Aeromicrobium massiliense JC14. It holds 13 reactions and 18 genes.
The model file names no subsystems; reactions are grouped by the subsystem or pathway that their identifiers have in BiGG, VMH, KEGG or MetaCyc, so a group may be only a fragment of its pathway.
The model names genes by KEGG entries, such as caba:SBC2_75270. These are probably homologs, not this organism's own genes.

1. Complex_II, EC 1.3.5.1
   Succinate + Q ⇌ Fumarate + QH2  (cytosol)
   Genes: caba:SBC2_75270 or sky:D0C37_00530 or aer:AERYTH_04040 or psuu:Psuf_058730 or aeb:C6I20_02115 or muz:H4N58_15900

2. Fumarate Hydratase, EC 4.2.1.2
   L-Malate ⇌ H2O + Fumarate  (cytosol)
   Genes: aez:C3E78_13235

3. Malate Dehydrogenase (Nad), EC 1.1.1.299, 1.1.1.37
   NAD + L-Malate ⇌ NADH + Oxaloacetate + H+  (cytosol)
   Genes: aer:AERYTH_03930

4. Citrate Synthase, EC 2.3.3.1, 2.3.3.16, 2.3.3.3
   Oxaloacetate + H2O + Acetyl-CoA → Citrate + CoA + H+  (cytosol)
   Genes: aef:GEV26_14815 or aez:C3E78_03455

5. Aconitate Hydratase, EC 4.2.1.3, 4.2.1.4
   Citrate ⇌ H2O + cis-Aconitate  (cytosol)
   Genes: gob:Gobs_2830 or aer:AERYTH_08350

6. Aconitate Hydratase, Cytoplasmic, Putative / Citrate Hydro-Lyase/Aconitase, Putative, EC 4.2.1.3
   cis-Aconitate + H2O ⇌ Isocitrate  (cytosol)
   Genes: gob:Gobs_2830 or aer:AERYTH_08350

7. Isocitrate:Nadp+ Oxidoreductase, EC 1.1.1.42
   NADP + Isocitrate ⇌ NADPH + H+ + Oxalosuccinate  (cytosol)
   Genes: aez:C3E78_14280

8. IDH (ambiguous), EC 1.1.1.42, 4.1.1.-
   Oxalosuccinate + H+ → CO2 + 2-Oxoglutarate  (cytosol)
   Genes: aez:C3E78_14280

9. 2-Oxoglutarate Dehydrogenase E1 Component, Putative / Oxoglutarate Decarboxylase, Putative / Alpha-Ketoglutaric Dehydrogenase, Putative, EC 1.2.4.2
   2-Oxoglutarate + TPP + H+ → 3-Carboxy-1-hydroxypropyl-ThPP + CO2  (cytosol)
   Genes: aez:C3E78_12605

10. 2-oxoglutarate dehydrogenase E1 component, putative / oxoglutarate decarboxylase, putative / alpha-ketoglutaric dehydrogenase, putative, EC 1.2.4.2
   3-Carboxy-1-hydroxypropyl-ThPP + Enzyme N6-(lipoyl)lysine ⇌ TPP + S-Succinyldihydrolipoamide-E  (cytosol)
   Genes: aez:C3E78_12605

11. 2-oxoacid dehydrogenase family protein, EC 2.3.1.61
   Succinyl-CoA + Dihydrolipoamide-E ⇌ S-Succinyldihydrolipoamide-E + CoA  (cytosol)
   Genes: aef:GEV26_06615

12. Succinate Thiokinase, EC 6.2.1.5
   ATP + CoA + Succinate ⇌ ADP + Phosphate + Succinyl-CoA  (cytosol)
   Genes: aef:GEV26_14500 or aer:AERYTH_03875

13. Pyruvic Carboxylase, EC 6.4.1.1
   ATP + Pyruvate + H2CO3 → ADP + Phosphate + Oxaloacetate + H+  (cytosol)
   Genes: aez:C3E78_16900